# Streptomycin biosynthesis - Chryseobacterium sp. KCF3-3
KEGG pathway chrk00521
Organism: Chryseobacterium sp. KCF3-3 (Prokaryotes > Bacteria > Bacteroidota > Chryseobacterium)
Genes are placed on KEGG's reference pathway by orthology. The organism may not use every step.
Only part of this genome's gene assignments is listed here.
Class: Metabolism > Biosynthesis of other secondary metabolites

dTDP-L-Rha biosynthesis, Glc-1P => dTDP-L-Rha (module M00793, complete in this genome):
(1) D-Glucose 1-phosphate => dTDP-glucose. dTTP + D-Glucose 1-phosphate <=> Diphosphate + dTDP-glucose (R02328, EC 2.7.7.24). Catalysed by glucose-1-phosphate thymidylyltransferase: rfbA (KCF3NO3_19480).
(2) dTDP-glucose => dTDP-4-oxo-6-deoxy-D-glucose. dTDP-glucose <=> dTDP-4-oxo-6-deoxy-D-glucose + H2O (R06513, EC 4.2.1.46). Catalysed by dTDP-glucose 4,6-dehydratase: rfbB (KCF3NO3_19500).
(3) dTDP-4-oxo-6-deoxy-D-glucose <=> dTDP-4-dehydro-beta-L-rhamnose (R06514, EC 5.1.3.13). Catalysed by dTDP-4-dehydrorhamnose 3,5-epimerase: rfbC (KCF3NO3_05100).
(4) dTDP-4-dehydro-beta-L-rhamnose => dTDP-L-rhamnose. dTDP-L-rhamnose + NADP+ <=> dTDP-4-dehydro-beta-L-rhamnose + NADPH + H+ (R02777, EC 1.1.1.133). Catalysed by dTDP-4-dehydrorhamnose reductase: rfbD (KCF3NO3_11250).

Further reactions:
D-Glucose => D-Glucose 6-phosphate. ATP + D-Glucose <=> ADP + D-Glucose 6-phosphate (R00299, EC 2.7.1.2). Catalysed by glucokinase: glk (KCF3NO3_28670).

Modules complete in this genome:
dTDP-L-Rha biosynthesis, Glc-1P => dTDP-L-Rha (M00793)
